Purine conversions in Staphylococcus aureus subsp. aureus Mu3
Subsystem of Staphylococcus_aureus_subsp._aureus_Mu3_SEED_model (yw595/SEED), a genome-scale metabolic model of Staphylococcus aureus subsp. aureus Mu3. It holds 30 reactions and 18 genes.

- Phosphate + H+ + Deoxyinosine <-> HYXN + deoxyribose-1-phosphate in the cytosol. Deoxyinosine:orthophosphate ribosyltransferase (EC 2.4.2.4), encoded by (peg.119) or (peg.1970).
- H2O + Inosine <-> D-Ribose + HYXN in the cytosol. Inosine ribohydrolase (EC 3.2.2.1), encoded by peg.222.
- H2O + Adenosine <-> D-Ribose + Adenine in the cytosol. Adenosine ribohydrolase (EC 3.2.2.1), encoded by peg.222.
- H2O + Guanosine <-> D-Ribose + Guanine in the cytosol. Guanosine ribohydrolase (EC 3.2.2.1), encoded by peg.222.
- H2O + Xanthosine <-> D-Ribose + XAN in the cytosol. Xanthosine ribohydrolase (EC 3.2.2.1), encoded by peg.222.
- Phosphate + H+ + Xanthosine <-> XAN + Ribose 1-phosphate in the cytosol. Xanthosine:orthophosphate ribosyltransferase (EC 2.4.2.-, 2.4.2.1), encoded by (peg.119) or (peg.1970).
- PRPP + XAN -> PPi + XMP in the cytosol. XMP:pyrophosphate phosphoribosyltransferase (EC 2.4.2.8), encoded by peg.363.
- H2O + ATP + L-Glutamine + XMP -> PPi + AMP + L-Glutamate + H+ + GMP in the cytosol. Xanthosine-5'-phosphate:L-glutamine amido-ligase (AMP-forming) (EC 6.3.5.2), encoded by peg.366.
- NADPH + 2 H+ + GMP -> NADP + NH3 + IMP in the cytosol. NADH:guanosine-5'-phosphate oxidoreductase(deaminating) (EC 1.7.1.7), encoded by peg.1230.
- H2O + NAD + IMP <-> NADH + H+ + XMP in the cytosol. IMP:NAD+ oxidoreductase (EC 1.1.1.205), encoded by peg.365.
- H2O + XMP -> Phosphate + H+ + Xanthosine in the cytosol. Xanthosine 5'-phosphate phosphohydrolase (EC 3.1.3.5), encoded by (peg.22) or (peg.844).
- GTP + L-Aspartate + IMP -> Phosphate + GDP + 2 H+ + Adenylosuccinate in the cytosol. IMP:L-aspartate ligase (GDP-forming) (EC 6.3.4.4), encoded by peg.16.
- Adenylosuccinate <-> AMP + Fumarate in the cytosol. N6-(1,2-Dicarboxyethyl)AMP AMP-lyase (EC 4.3.2.2), encoded by peg.1765.
- H2O + IMP -> Phosphate + H+ + Inosine in the cytosol. Inosine 5'-monophosphate phosphohydrolase (EC 3.1.3.5), encoded by (peg.22) or (peg.844).
- Phosphate + H+ + Inosine <-> HYXN + Ribose 1-phosphate in the cytosol. inosine:orthophosphate ribosyltransferase (EC 2.4.2.15), encoded by (peg.119) or (peg.1970).
- PRPP + HYXN -> PPi + IMP in the cytosol. IMP:pyrophosphate phosphoribosyltransferase (EC 2.4.2.8), encoded by peg.476.
- Phosphate + H+ + Adenosine <-> Adenine + Ribose 1-phosphate in the cytosol. Adenosine:orthophosphate ribosyltransferase (EC 2.4.2.1), encoded by (peg.119) or (peg.1970).
- PRPP + Adenine -> PPi + AMP in the cytosol. AMP:pyrophosphate phosphoribosyltransferase (EC 2.4.2.8), encoded by peg.1508.
- Phosphate + H+ + Guanosine <-> Guanine + Ribose 1-phosphate in the cytosol. guanosine:orthophosphate ribosyltransferase (EC 2.4.2.15), encoded by (peg.119) or (peg.1970).
- PRPP + Guanine -> PPi + GMP in the cytosol. GMP:pyrophosphate phosphoribosyltransferase (EC 2.4.2.7), encoded by peg.476.
- H2O + GMP -> Phosphate + H+ + Guanosine in the cytosol. Guanosine 5'-monophosphate phosphohydrolase (EC 3.1.3.5), encoded by (peg.22) or (peg.844).
- ATP + AMP <-> 2 ADP in the cytosol. ATP:AMP phosphotransferase (EC 2.7.4.3), encoded by peg.2047.
- H2O + dGTP <-> H+ + Deoxyguanosine + Triphosphate in the cytosol. dGTP triphosphohydrolase (EC 3.1.5.1), encoded by peg.566.
- ATP + Deoxyguanosine <-> ADP + dGMP in the cytosol. ATP:deoxyguanosine 5'-phosphotransferase (EC 2.7.1.113), encoded by peg.523 and peg.524.
- H2O + dGMP -> Phosphate + H+ + Deoxyguanosine in the cytosol. 2'-Deoxyguanosine 5'-monophosphate phosphohydrolase (EC 3.1.3.5), encoded by (peg.22) or (peg.844).
- H2O + AMP -> Phosphate + H+ + Adenosine in the cytosol. Adenosine 5'-monophosphate phosphohydrolase (EC 3.1.3.5), encoded by (peg.22) or (peg.844).
- ATP + GDP <-> ADP + GTP in the cytosol. ATP:nucleoside-diphosphate phosphatransferase (EC 2.7.4.6), encoded by peg.1353.
- ATP + Deoxyadenosine <-> ADP + dAMP in the cytosol. ATP:deoxyadenosine 5'-phosphotransferase (EC 2.7.1.76), encoded by peg.523 and peg.524.
- ATP + dAMP <-> ADP + dADP in the cytosol. ATP:AMP phosphotransferase (EC 2.7.4.3), encoded by peg.2047.
- H2O + dAMP -> Phosphate + H+ + Deoxyadenosine in the cytosol. 2'-Deoxyadenosine 5'-monophosphate phosphohydrolase (EC 3.1.3.5), encoded by (peg.22) or (peg.844).